P3_C1 (Mvgnu/glyclact): Transport, Inner Membrane
Organism: an organism or community that the file does not name
125 reactions and 41 genes.
The model file names no subsystems; reactions are grouped by the subsystem or pathway that their identifiers have in BiGG, VMH, KEGG or MetaCyc, so a group may be only a fragment of its pathway.

1. 1,2 diacylglycerol transport via flipping (periplasm to cytoplasm, n-C12:0)
   1,2-Diacyl-sn-glycerol (didodecanoyl, n-C12:0) [periplasm] => 1,2-Diacyl-sn-glycerol (didodecanoyl, n-C12:0) [cytosol]

2. 1,2 diacylglycerol transport via flipping (periplasm to cytoplasm, n-C14:0)
   1,2-Diacyl-sn-glycerol (ditetradecanoyl, n-C14:0) [periplasm] => 1,2-Diacyl-sn-glycerol (ditetradecanoyl, n-C14:0) [cytosol]

3. 1,2 diacylglycerol transport via flipping (periplasm to cytoplasm, n-C14:1)
   1,2-Diacyl-sn-glycerol (ditetradec-7-enoyl, n-C14:1) [periplasm] => 1,2-Diacyl-sn-glycerol (ditetradec-7-enoyl, n-C14:1) [cytosol]

4. 1,2 diacylglycerol transport via flipping (periplasm to cytoplasm, n-C16:0)
   1,2-Diacyl-sn-glycerol (dihexadecanoyl, n-C16:0) [periplasm] => 1,2-Diacyl-sn-glycerol (dihexadecanoyl, n-C16:0) [cytosol]

5. 1,2 diacylglycerol transport via flipping (periplasm to cytoplasm, n-C16:1)
   1,2-Diacyl-sn-glycerol (dihexadec-9-enoyl, n-C16:1) [periplasm] => 1,2-Diacyl-sn-glycerol (dihexadec-9-enoyl, n-C16:1) [cytosol]

6. 1,2 diacylglycerol transport via flipping (periplasm to cytoplasm, n-C18:0)
   1,2-Diacyl-sn-glycerol (dioctadecanoyl, n-C18:0) [periplasm] => 1,2-Diacyl-sn-glycerol (dioctadecanoyl, n-C18:0) [cytosol]

7. 1,2 diacylglycerol transport via flipping (periplasm to cytoplasm, n-C18:1)
   1,2-Diacyl-sn-glycerol (dioctadec-11-enoyl, n-C18:1) [periplasm] => 1,2-Diacyl-sn-glycerol (dioctadec-11-enoyl, n-C18:1) [cytosol]

8. 1,4-alpha-D-glucan transport via ABC system (periplasm)
   1,4-alpha-D-glucan [periplasm] + ATP [cytosol] + H2O [cytosol] => 1,4-alpha-D-glucan [cytosol] + ADP [cytosol] + H+ [cytosol] + Phosphate [cytosol]

9. 2 5 diketo D gluconate transport via proton symport  reversible  periplasm
   2,5-diketo-D-gluconate [periplasm] + H+ [periplasm] => 2,5-diketo-D-gluconate [cytosol] + H+ [cytosol]

10. 2-Acyl-sn-glycero-3-phosphoethanolamine (n-C12:0) transporter via facilitated diffusion (periplasm)
   2-Acyl-sn-glycero-3-phosphoethanolamine (n-C12:0) [periplasm] => 2-Acyl-sn-glycero-3-phosphoethanolamine (n-C12:0) [cytosol]

11. 2-Acyl-sn-glycero-3-phosphoethanolamine (n-C14:1) transporter via facilitated diffusion (periplasm)
   2-Acyl-sn-glycero-3-phosphoethanolamine (n-C14:1) [periplasm] => 2-Acyl-sn-glycero-3-phosphoethanolamine (n-C14:1) [cytosol]

12. 2-Acyl-sn-glycero-3-phosphoethanolamine (n-C16:1) transporter via facilitated diffusion (periplasm)
   2-Acyl-sn-glycero-3-phosphoethanolamine (n-C16:1) [periplasm] => 2-Acyl-sn-glycero-3-phosphoethanolamine (n-C16:1) [cytosol]

13. 2-Acyl-sn-glycero-3-phosphoglycerol (n-C12:0) transporter via facilitated diffusion (periplasm)
   2-Acyl-sn-glycero-3-phosphoglycerol (n-C12:0) [periplasm] => 2-Acyl-sn-glycero-3-phosphoglycerol (n-C12:0) [cytosol]

14. 2-Acyl-sn-glycero-3-phosphoglycerol (n-C14:0) transporter via facilitated diffusion (periplasm)
   2-Acyl-sn-glycero-3-phosphoglycerol (n-C14:0) [periplasm] => 2-Acyl-sn-glycero-3-phosphoglycerol (n-C14:0) [cytosol]

15. 2-Acyl-sn-glycero-3-phosphoglycerol (n-C14:1) transporter via facilitated diffusion (periplasm)
   2-Acyl-sn-glycero-3-phosphoglycerol (n-C14:1) [periplasm] => 2-Acyl-sn-glycero-3-phosphoglycerol (n-C14:1) [cytosol]

16. 2-Acyl-sn-glycero-3-phosphoglycerol (n-C16:0) transporter via facilitated diffusion (periplasm)
   2-Acyl-sn-glycero-3-phosphoglycerol (n-C16:0) [periplasm] => 2-Acyl-sn-glycero-3-phosphoglycerol (n-C16:0) [cytosol]

17. 2-Acyl-sn-glycero-3-phosphoglycerol (n-C16:1) transporter via facilitated diffusion (periplasm)
   2-Acyl-sn-glycero-3-phosphoglycerol (n-C16:1) [periplasm] => 2-Acyl-sn-glycero-3-phosphoglycerol (n-C16:1) [cytosol]

18. 2-Acyl-sn-glycero-3-phosphoglycerol (n-C18:0) transporter via facilitated diffusion (periplasm)
   2-Acyl-sn-glycero-3-phosphoglycerol (n-C18:0) [periplasm] => 2-Acyl-sn-glycero-3-phosphoglycerol (n-C18:0) [cytosol]

19. 2-Acyl-sn-glycero-3-phosphoglycerol (n-C18:1) transporter via facilitated diffusion (periplasm)
   2-Acyl-sn-glycero-3-phosphoglycerol (n-C18:1) [periplasm] => 2-Acyl-sn-glycero-3-phosphoglycerol (n-C18:1) [cytosol]

20. 2 ketogluconate transporter
   2-Dehydro-D-gluconate [periplasm] + H+ [periplasm] => 2-Dehydro-D-gluconate [cytosol] + H+ [cytosol]

21. Quorum signal AI-2 exporter
   (2R,4S)-2-methyl-2,3,3,4-tetrahydroxytetrahydrofuran [cytosol] => (2R,4S)-2-methyl-2,3,3,4-tetrahydroxytetrahydrofuran [periplasm]
   Genes: JPAIHIEJ_00633

22. D-alanyl-D-alanine (DalaDala) transport via ABC system (periplasm)
   D-Alanyl-D-alanine [periplasm] + ATP [cytosol] + H2O [cytosol] => ADP [cytosol] + D-Alanyl-D-alanine [cytosol] + H+ [cytosol] + Phosphate [cytosol]
   Genes: JPAIHIEJ_02589

23. D-allose transport via ABC system (periplasm)
   D-Allose [periplasm] + ATP [cytosol] + H2O [cytosol] => ADP [cytosol] + D-Allose [cytosol] + H+ [cytosol] + Phosphate [cytosol]
   Genes: JPAIHIEJ_01311

24. L-arabinose transport via proton antiport (periplasm)
   L-Arabinose [cytosol] + H+ [periplasm] => L-Arabinose [periplasm] + H+ [cytosol]
   Genes: JPAIHIEJ_00145

25. Arsenate reversible transport via symport (periplasm)
   Arsenate [periplasm] + H+ [periplasm] => Arsenate [cytosol] + H+ [cytosol]

26. L-aspartate transport via ABC system (periplasm), EC 3.6.3.21
   L-Aspartate [periplasm] + ATP [cytosol] + H2O [cytosol] => ADP [cytosol] + L-Aspartate [cytosol] + H+ [cytosol] + Phosphate [cytosol]
   Genes: JPAIHIEJ_02116 or JPAIHIEJ_02575

27. L-aspartate uptake via facillitated diffusion
   L-Aspartate [periplasm] <=> L-Aspartate [cytosol]

28. Beta-alanine transport in via proton symport (periplasm)
   Beta-Alanine [periplasm] + H+ [periplasm] => Beta-Alanine [cytosol] + H+ [cytosol]
   Genes: JPAIHIEJ_02084

29. Bicarbonate transport via ABC system (periplasm)
   ATP [cytosol] + H2O [cytosol] + Bicarbonate [periplasm] => ADP [cytosol] + H+ [cytosol] + Bicarbonate [cytosol] + Phosphate [cytosol]
   Genes: JPAIHIEJ_00867

30. Lysine/Cadaverine antiporter (periplasm)
   1,5-Diaminopentane [cytosol] + H+ [periplasm] + L-Lysine [periplasm] => 1,5-Diaminopentane [periplasm] + H+ [cytosol] + L-Lysine [cytosol]

31. Cellobiose transport via PEPPyr PTS
   Cellobiose [extracellular space] + Phosphoenolpyruvate [cytosol] => 6-Phospho-beta-D-glucosyl-(1,4)-D-glucose [cytosol] + Pyruvate [cytosol]
   Genes: JPAIHIEJ_02215 or (JPAIHIEJ_00450 and JPAIHIEJ_00451) or (JPAIHIEJ_02215 and JPAIHIEJ_02218) or (JPAIHIEJ_00064 and JPAIHIEJ_00066 and JPAIHIEJ_00067 and JPAIHIEJ_00450 and JPAIHIEJ_00451)

32. L-Cysteinylglycine (Cys-Gly) transport via ABC system (periplasm)
   ATP [cytosol] + Cys Gly [periplasm] + H2O [cytosol] => ADP [cytosol] + Cys Gly [cytosol] + H+ [cytosol] + Phosphate [cytosol]
   Genes: JPAIHIEJ_02589

33. CO2 transporter via diffusion (periplasm)
   CO2 [periplasm] <=> CO2 [cytosol]
   Genes: none (spontaneous)

34. L-carnitine transport via ABC system (periplasm)
   ATP [cytosol] + L-Carnitine [periplasm] + H2O [cytosol] => ADP [cytosol] + L-Carnitine [cytosol] + H+ [cytosol] + Phosphate [cytosol]
   Genes: JPAIHIEJ_01533

35. D-alanine transport in via proton symport (periplasm)
   D-Alanine [periplasm] + H+ [periplasm] => D-Alanine [cytosol] + H+ [cytosol]
   Genes: JPAIHIEJ_02084

36. D-serine transport in via proton symport (periplasm)
   H+ [periplasm] + D-Serine [periplasm] => H+ [cytosol] + D-Serine [cytosol]
   Genes: JPAIHIEJ_02084

37. FAD transporter, periplasm
   Flavin adenine dinucleotide oxidized [cytosol] => Flavin adenine dinucleotide oxidized [periplasm]
   Genes: JPAIHIEJ_01193

38. Ferribactin  ABC system  cytoplasm to periplasm
   ATP [cytosol] + Ferribactin Pputida KT2440 specific [cytosol] + H2O [cytosol] => ADP [cytosol] + Ferribactin Pputida KT2440 specific [periplasm] + H+ [cytosol] + Phosphate [cytosol]

39. Iron (III) transport via ABC system (GTP) (periplasm)
   Iron (Fe3+) [periplasm] + GTP [cytosol] + H2O [cytosol] => Iron (Fe3+) [cytosol] + GDP [cytosol] + H+ [cytosol] + Phosphate [cytosol]
   Genes: JPAIHIEJ_00126

40. Enterochelin transport2 via ABC system periplasm
   ATP [cytosol] + Enterochelin [cytosol] + H2O [cytosol] => ADP [cytosol] + Enterochelin [periplasm] + H+ [cytosol] + Phosphate [cytosol]
   Genes: JPAIHIEJ_01371 or JPAIHIEJ_01631

41. FMN transporter, periplasm
   FMN C17H19N4O9P [cytosol] => FMN C17H19N4O9P [periplasm]
   Genes: JPAIHIEJ_01193

42. Sn-glycerol-3-phosphocholine transport via ABC system (periplasm)
   ATP [cytosol] + Sn-Glycero-3-phosphocholine [periplasm] + H2O [cytosol] => ADP [cytosol] + Sn-Glycero-3-phosphocholine [cytosol] + H+ [cytosol] + Phosphate [cytosol]

43. Sn-glycerol-3-phosphoethanolamine transport via ABC system (periplasm)
   ATP [cytosol] + Sn-Glycero-3-phosphoethanolamine [periplasm] + H2O [cytosol] => ADP [cytosol] + Sn-Glycero-3-phosphoethanolamine [cytosol] + H+ [cytosol] + Phosphate [cytosol]

44. Sn-glycerol-3-phosphoglycerol transport via ABC system (periplasm)
   ATP [cytosol] + Glycerophosphoglycerol [periplasm] + H2O [cytosol] => ADP [cytosol] + Glycerophosphoglycerol [cytosol] + H+ [cytosol] + Phosphate [cytosol]

45. Sn-glycerol-3-phosphoethanolamine transport via ABC system (periplasm)
   ATP [cytosol] + Sn-Glycero-3-phospho-1-inositol [periplasm] + H2O [cytosol] => ADP [cytosol] + Sn-Glycero-3-phospho-1-inositol [cytosol] + H+ [cytosol] + Phosphate [cytosol]

46. Sn-glycerol-3-phosphoserine transport via ABC system (periplasm)
   ATP [cytosol] + Glycerophosphoserine [periplasm] + H2O [cytosol] => ADP [cytosol] + Glycerophosphoserine [cytosol] + H+ [cytosol] + Phosphate [cytosol]

47. D-galacturonate transport via proton symport, reversible (periplasm)
   D-Galacturonate [periplasm] + H+ [periplasm] => D-Galacturonate [cytosol] + H+ [cytosol]
   Genes: JPAIHIEJ_01494

48. D-glucuronate transport via proton symport, reversible (periplasm)
   D-Glucuronate [periplasm] + H+ [periplasm] => D-Glucuronate [cytosol] + H+ [cytosol]
   Genes: JPAIHIEJ_01494

49. L-glutamine transport via ABC system (periplasm), EC 3.6.3.21
   ATP [cytosol] + L-Glutamine [periplasm] + H2O [cytosol] => ADP [cytosol] + L-Glutamine [cytosol] + H+ [cytosol] + Phosphate [cytosol]
   Genes: JPAIHIEJ_00234

50. L-glutamate transport via ABC system (periplasm), EC 3.6.3.21
   ATP [cytosol] + L-Glutamate [periplasm] + H2O [cytosol] => ADP [cytosol] + L-Glutamate [cytosol] + H+ [cytosol] + Phosphate [cytosol]
   Genes: JPAIHIEJ_02116 or JPAIHIEJ_02575

51. Glycine transport in via proton symport (periplasm)
   Glycine [periplasm] + H+ [periplasm] => Glycine [cytosol] + H+ [cytosol]
   Genes: JPAIHIEJ_02084

52. H2O transport via diffusion (periplasm)
   H2O [periplasm] <=> H2O [cytosol]
   Genes: none (spontaneous)

53. Mercury  Hg2  transport via diffusion  periplasm to cytoplasm
   Mercury charged 2 [periplasm] => Mercury charged 2 [cytosol]

54. L-histidine transport via ABC system (periplasm), EC 3.6.3.21
   ATP [cytosol] + H2O [cytosol] + L-Histidine [periplasm] => ADP [cytosol] + H+ [cytosol] + L-Histidine [cytosol] + Phosphate [cytosol]
   Genes: JPAIHIEJ_00497

55. L-histidine reversible transport via proton symport (periplasm)
   H+ [periplasm] + L-Histidine [periplasm] => H+ [cytosol] + L-Histidine [cytosol]
   Genes: JPAIHIEJ_02378

56. Lactose transport via proton aniport (periplasm)
   H+ [periplasm] + Lactose [cytosol] => H+ [cytosol] + Lactose [periplasm]
   Genes: JPAIHIEJ_00145

57. L-cysteate transport via ABC system (periplasm)
   L-Cysteate [periplasm] + ATP [cytosol] + H2O [cytosol] => L-Cysteate [cytosol] + ADP [cytosol] + H+ [cytosol] + Phosphate [cytosol]
   Genes: JPAIHIEJ_00867

58. L-lysine transport via ABC system (periplasm), EC 3.6.3.21
   ATP [cytosol] + H2O [cytosol] + L-Lysine [periplasm] => ADP [cytosol] + H+ [cytosol] + L-Lysine [cytosol] + Phosphate [cytosol]
   Genes: JPAIHIEJ_00497

59. Melibiose transport in via antiport (periplasm)
   H+ [periplasm] + Melibiose [cytosol] => H+ [cytosol] + Melibiose [periplasm]
   Genes: JPAIHIEJ_00145

60. D-methionine transport via ABC system (periplasm)
   ATP [cytosol] + H2O [cytosol] + D-Methionine [periplasm] => ADP [cytosol] + H+ [cytosol] + D-Methionine [cytosol] + Phosphate [cytosol]
   Genes: JPAIHIEJ_01540

61. Methanesulfonate transport via ABC system (periplasm)
   ATP [cytosol] + H2O [cytosol] + Methanesulfonate [periplasm] => ADP [cytosol] + H+ [cytosol] + Methanesulfonate [cytosol] + Phosphate [cytosol]
   Genes: JPAIHIEJ_00867

62. NMN permease (periplasm)
   NMN [periplasm] => NMN [cytosol]
   Genes: JPAIHIEJ_02323

63. Nitrate transport via ABC system (periplasm), EC 3.6.3.26
   ATP [cytosol] + H2O [cytosol] + Nitrate [periplasm] => ADP [cytosol] + H+ [cytosol] + Nitrate [cytosol] + Phosphate [cytosol]
   Genes: JPAIHIEJ_00867 or (JPAIHIEJ_00867 and JPAIHIEJ_00868)

64. Ornithine transport via ABC system (periplasm), EC 3.6.3.21
   ATP [cytosol] + H2O [cytosol] + Ornithine [periplasm] => ADP [cytosol] + H+ [cytosol] + Ornithine [cytosol] + Phosphate [cytosol]
   Genes: JPAIHIEJ_00497

65. Phosphatidate transport via ABC system (n-C12:0, periplasm)
   ATP [cytosol] + H2O [cytosol] + 1,2-didodecanoyl-sn-glycerol 3-phosphate [cytosol] => ADP [cytosol] + H+ [cytosol] + 1,2-didodecanoyl-sn-glycerol 3-phosphate [periplasm] + Phosphate [cytosol]
   Genes: JPAIHIEJ_00225

66. Phosphatidate transport via ABC system (n-C14:0, periplasm)
   ATP [cytosol] + H2O [cytosol] + 1,2-ditetradecanoyl-sn-glycerol 3-phosphate [cytosol] => ADP [cytosol] + H+ [cytosol] + 1,2-ditetradecanoyl-sn-glycerol 3-phosphate [periplasm] + Phosphate [cytosol]
   Genes: JPAIHIEJ_00225

67. Phosphatidate transport via ABC system (n-C14:1, periplasm)
   ATP [cytosol] + H2O [cytosol] + 1,2-ditetradec-7-enoyl-sn-glycerol 3-phosphate [cytosol] => ADP [cytosol] + H+ [cytosol] + 1,2-ditetradec-7-enoyl-sn-glycerol 3-phosphate [periplasm] + Phosphate [cytosol]
   Genes: JPAIHIEJ_00225

68. Phosphatidate transport via ABC system (n-C16:0, periplasm)
   ATP [cytosol] + H2O [cytosol] + 1,2-dihexadecanoyl-sn-glycerol 3-phosphate [cytosol] => ADP [cytosol] + H+ [cytosol] + 1,2-dihexadecanoyl-sn-glycerol 3-phosphate [periplasm] + Phosphate [cytosol]
   Genes: JPAIHIEJ_00225

69. Phosphatidate transport via ABC system (n-C16:1, periplasm)
   ATP [cytosol] + H2O [cytosol] + 1,2-dihexadec-9-enoyl-sn-glycerol 3-phosphate [cytosol] => ADP [cytosol] + H+ [cytosol] + 1,2-dihexadec-9-enoyl-sn-glycerol 3-phosphate [periplasm] + Phosphate [cytosol]
   Genes: JPAIHIEJ_00225

70. Phosphatidate transport via ABC system (n-C18:0, periplasm)
   ATP [cytosol] + H2O [cytosol] + 1,2-dioctadecanoyl-sn-glycerol 3-phosphate [cytosol] => ADP [cytosol] + H+ [cytosol] + 1,2-dioctadecanoyl-sn-glycerol 3-phosphate [periplasm] + Phosphate [cytosol]
   Genes: JPAIHIEJ_00225

71. Phosphatidate transport via ABC system (n-C18:1, periplasm)
   ATP [cytosol] + H2O [cytosol] + 1,2-dioctadec-11-enoyl-sn-glycerol 3-phosphate [cytosol] => ADP [cytosol] + H+ [cytosol] + 1,2-dioctadec-11-enoyl-sn-glycerol 3-phosphate [periplasm] + Phosphate [cytosol]
   Genes: JPAIHIEJ_00225

72. Phosphatidylethanolamine transport via ABC system (n-C12:0, periplasm)
   ATP [cytosol] + H2O [cytosol] + Phosphatidylethanolamine (didodecanoyl, n-C12:0) [cytosol] => ADP [cytosol] + H+ [cytosol] + Phosphatidylethanolamine (didodecanoyl, n-C12:0) [periplasm] + Phosphate [cytosol]
   Genes: JPAIHIEJ_00225

73. Phosphatidylethanolamine transport via ABC system (n-C14:1, periplasm)
   ATP [cytosol] + H2O [cytosol] + Phosphatidylethanolamine (ditetradec-7-enoyl, n-C14:1) [cytosol] => ADP [cytosol] + H+ [cytosol] + Phosphatidylethanolamine (ditetradec-7-enoyl, n-C14:1) [periplasm] + Phosphate [cytosol]
   Genes: JPAIHIEJ_00225

74. Phosphatidylethanolamine transport via ABC system (n-C16:1, periplasm)
   ATP [cytosol] + H2O [cytosol] + Phosphatidylethanolamine (dihexadec-9enoyl, n-C16:1) [cytosol] => ADP [cytosol] + H+ [cytosol] + Phosphatidylethanolamine (dihexadec-9enoyl, n-C16:1) [periplasm] + Phosphate [cytosol]
   Genes: JPAIHIEJ_00225

75. Phosphatidylglycerol transport via ABC system (n-C12:0, periplasm)
   ATP [cytosol] + H2O [cytosol] + Phosphatidylglycerol (didodecanoyl, n-C12:0) [cytosol] => ADP [cytosol] + H+ [cytosol] + Phosphatidylglycerol (didodecanoyl, n-C12:0) [periplasm] + Phosphate [cytosol]
   Genes: JPAIHIEJ_00225

76. Phosphatidylglycerol transport via ABC system (n-C14:0, periplasm)
   ATP [cytosol] + H2O [cytosol] + Phosphatidylglycerol (ditetradecanoyl, n-C14:0) [cytosol] => ADP [cytosol] + H+ [cytosol] + Phosphatidylglycerol (ditetradecanoyl, n-C14:0) [periplasm] + Phosphate [cytosol]
   Genes: JPAIHIEJ_00225

77. Phosphatidylglycerol transport via ABC system (n-C14:1, periplasm)
   ATP [cytosol] + H2O [cytosol] + Phosphatidylglycerol (ditetradec-7-enoyl, n-C14:1) [cytosol] => ADP [cytosol] + H+ [cytosol] + Phosphatidylglycerol (ditetradec-7-enoyl, n-C14:1) [periplasm] + Phosphate [cytosol]
   Genes: JPAIHIEJ_00225

78. Phosphatidylglycerol transport via ABC system (n-C16:0, periplasm)
   ATP [cytosol] + H2O [cytosol] + Phosphatidylglycerol (dihexadecanoyl, n-C16:0) [cytosol] => ADP [cytosol] + H+ [cytosol] + Phosphatidylglycerol (dihexadecanoyl, n-C16:0) [periplasm] + Phosphate [cytosol]
   Genes: JPAIHIEJ_00225

79. Phosphatidylglycerol transport via ABC system (n-C16:1, periplasm)
   ATP [cytosol] + H2O [cytosol] + Phosphatidylglycerol (dihexadec-9-enoyl, n-C16:1) [cytosol] => ADP [cytosol] + H+ [cytosol] + Phosphatidylglycerol (dihexadec-9-enoyl, n-C16:1) [periplasm] + Phosphate [cytosol]
   Genes: JPAIHIEJ_00225

80. Phosphatidylglycerol transport via ABC system (n-C18:0, periplasm)
   ATP [cytosol] + H2O [cytosol] + Phosphatidylglycerol (dioctadecanoyl, n-C18:0) [cytosol] => ADP [cytosol] + H+ [cytosol] + Phosphatidylglycerol (dioctadecanoyl, n-C18:0) [periplasm] + Phosphate [cytosol]
   Genes: JPAIHIEJ_00225

81. Phosphatidylglycerol transport via ABC system (n-C18:1, periplasm)
   ATP [cytosol] + H2O [cytosol] + Phosphatidylglycerol (dioctadec-11-enoyl, n-C18:1) [cytosol] => ADP [cytosol] + H+ [cytosol] + Phosphatidylglycerol (dioctadec-11-enoyl, n-C18:1) [periplasm] + Phosphate [cytosol]
   Genes: JPAIHIEJ_00225

82. Propanal transport via channel (periplasm)
   Propanal [cytosol] <=> Propanal [periplasm]

83. L-proline transport via ABC system (periplasm)
   ATP [cytosol] + H2O [cytosol] + L-Proline [periplasm] => ADP [cytosol] + H+ [cytosol] + Phosphate [cytosol] + L-Proline [cytosol]
   Genes: JPAIHIEJ_01533

84. L-proline reversible transport via proton symport (periplasm)
   H+ [periplasm] + L-Proline [periplasm] => H+ [cytosol] + L-Proline [cytosol]
   Genes: JPAIHIEJ_01886

85. Putrescine transport via ABC system (periplasm), EC 3.6.3.31
   ATP [cytosol] + H2O [cytosol] + Putrescine [periplasm] => ADP [cytosol] + H+ [cytosol] + Phosphate [cytosol] + Putrescine [cytosol]
   Genes: JPAIHIEJ_02527

86. P methyltoluene passive diffusion
   P-methyltoluene [periplasm] => P-methyltoluene [cytosol]

87. D-ribose transport via ABC system (periplasm), EC 3.6.3.17
   ATP [cytosol] + H2O [cytosol] + D-Ribose [periplasm] => ADP [cytosol] + H+ [cytosol] + Phosphate [cytosol] + D-Ribose [cytosol]
   Genes: JPAIHIEJ_01310 or JPAIHIEJ_01311 or JPAIHIEJ_02213 or (JPAIHIEJ_00807 and JPAIHIEJ_01311)

88. Salmochelin S4 transport via ABC system periplasm
   ATP [cytosol] + H2O [cytosol] + Salmochelin-S4 [cytosol] => ADP [cytosol] + H+ [cytosol] + Phosphate [cytosol] + Salmochelin-S4 [periplasm]
   Genes: JPAIHIEJ_01371 or JPAIHIEJ_01631

89. Salmochelin SX facilitated transport periplasm
   Salmochelin-SX [periplasm] <=> Salmochelin-SX [cytosol]

90. Taurine transport via ABC system (periplasm), EC 3.6.3.36
   ATP [cytosol] + H2O [cytosol] + Taurine [periplasm] => ADP [cytosol] + H+ [cytosol] + Phosphate [cytosol] + Taurine [cytosol]
   Genes: JPAIHIEJ_00867

91. Trinitrotoluene transport via diffusion  periplasm to cytosol  irreversible
   2 4 6 Trinitrotoluene [periplasm] => 2 4 6 Trinitrotoluene [cytosol]

92. Toluene transport in via proton symport
   H+ [periplasm] + Toluene [periplasm] => H+ [cytosol] + Toluene [cytosol]

93. L-tryptophan reversible transport via proton symport (periplasm)
   H+ [periplasm] + L-Tryptophan [periplasm] => H+ [cytosol] + L-Tryptophan [cytosol]
   Genes: JPAIHIEJ_02378

94. Tetracycline transport
   H+ [periplasm] + Tetracycline [periplasm] => H+ [cytosol] + Tetracycline [cytosol]

95. L-alanine transport in via proton symport (periplasm)
   L-Alanine [periplasm] + H+ [periplasm] => L-Alanine [cytosol] + H+ [cytosol]
   Genes: JPAIHIEJ_02084

96. L-alanine export via facilited diffusion
   L-Alanine [cytosol] => L-Alanine [periplasm]

97. L-arginine transport via ABC system (periplasm), EC 3.6.3.21
   L-Arginine [periplasm] + ATP [cytosol] + H2O [cytosol] => ADP [cytosol] + L-Arginine [cytosol] + H+ [cytosol] + Phosphate [cytosol]
   Genes: JPAIHIEJ_00497

98. L-arginine transport out via proton antiport (cytoplasm to periplasm)
   L-Arginine [cytosol] + H+ [periplasm] => L-Arginine [periplasm] + H+ [cytosol]

99. Cadmium (Cd+2) transport out via proton antiport (periplasm)
   Cadmium [cytosol] + H+ [periplasm] + Potassium [periplasm] => Cadmium [periplasm] + H+ [cytosol] + Potassium [cytosol]
   Genes: JPAIHIEJ_00173

100. Ammonium transport out via K+ antiport (periplasm)
   Potassium [cytosol] + Ammonium [periplasm] => Potassium [periplasm] + Ammonium [cytosol]

101. Cobalt transport out via proton antiporter (periplasm)
   Co2+ [cytosol] + H+ [periplasm] + Potassium [periplasm] => Co2+ [periplasm] + H+ [cytosol] + Potassium [cytosol]
   Genes: JPAIHIEJ_00173

102. Iron(II) transport out via antiport (periplasm)
   Fe2+ [cytosol] + H+ [periplasm] + Potassium [periplasm] => Fe2+ [periplasm] + H+ [cytosol] + Potassium [cytosol]
   Genes: JPAIHIEJ_00173

103. Iron (II) transport via ABC system (GTP) (periplasm)
   Fe2+ [periplasm] + GTP [cytosol] + H2O [cytosol] => Fe2+ [cytosol] + GDP [cytosol] + H+ [cytosol] + Phosphate [cytosol]
   Genes: JPAIHIEJ_00126

104. Nickel transport out via antiport (periplasm)
   H+ [periplasm] + Potassium [periplasm] + Nickel [cytosol] => H+ [cytosol] + Potassium [cytosol] + Nickel [periplasm]
   Genes: JPAIHIEJ_00173

105. Zinc transport out via antiport (periplasm)
   H+ [periplasm] + Potassium [periplasm] + Zinc [cytosol] => H+ [cytosol] + Potassium [cytosol] + Zinc [periplasm]
   Genes: JPAIHIEJ_00173

106. Choline transport via ABC system (periplasm)
   ATP [cytosol] + Choline [periplasm] + H2O [cytosol] => ADP [cytosol] + Choline [cytosol] + H+ [cytosol] + Phosphate [cytosol]
   Genes: JPAIHIEJ_01533

107. Choline transport via proton antiport (periplasm)
   Choline [cytosol] + H+ [periplasm] => Choline [periplasm] + H+ [cytosol]
   Genes: JPAIHIEJ_00644

108. L-cysteine export via ABC system (cytoplasm to periplasm), EC 3.6.3.21
   ATP [cytosol] + L-Cysteine [cytosol] + H2O [cytosol] => ADP [cytosol] + L-Cysteine [periplasm] + H+ [cytosol] + Phosphate [cytosol]
   Genes: JPAIHIEJ_02122

109. L-cysteine uptake via ABC system (periplasm), EC 3.6.3.21
   ATP [cytosol] + L-Cysteine [periplasm] + H2O [cytosol] => ADP [cytosol] + L-Cysteine [cytosol] + H+ [cytosol] + Phosphate [cytosol]
   Genes: JPAIHIEJ_01505 or (JPAIHIEJ_01505 and JPAIHIEJ_01506)

110. D-arabinose transport via ABC system (periplasm)
   D Arabinose [periplasm] + ATP [cytosol] + H2O [cytosol] => ADP [cytosol] + D Arabinose [cytosol] + H+ [cytosol] + Phosphate [cytosol]

111. D-arabinose transport via proton antiport (periplasm)
   D Arabinose [cytosol] + H+ [periplasm] => D Arabinose [periplasm] + H+ [cytosol]
   Genes: JPAIHIEJ_00145

112. Glycine betaine transport via ABC system (periplasm)
   ATP [cytosol] + Glycine betaine [periplasm] + H2O [cytosol] => ADP [cytosol] + Glycine betaine [cytosol] + H+ [cytosol] + Phosphate [cytosol]
   Genes: JPAIHIEJ_01533

113. Glycine betaine transport via proton antiport (periplasm)
   Glycine betaine [cytosol] + H+ [periplasm] => Glycine betaine [periplasm] + H+ [cytosol]
   Genes: JPAIHIEJ_00644

114. Glutathione export via ABC system (cytoplasm to periplasm)
   ATP [cytosol] + Reduced glutathione [cytosol] + H2O [cytosol] => ADP [cytosol] + Reduced glutathione [periplasm] + H+ [cytosol] + Phosphate [cytosol]
   Genes: JPAIHIEJ_01372 or JPAIHIEJ_02122

115. Reduced glutathione via ABC system (periplasm)
   ATP [cytosol] + Reduced glutathione [periplasm] + H2O [cytosol] => ADP [cytosol] + Reduced glutathione [cytosol] + H+ [cytosol] + Phosphate [cytosol]
   Genes: JPAIHIEJ_02589

116. L-methionine transport via ABC system (periplasm)
   ATP [cytosol] + H2O [cytosol] + L-Methionine [periplasm] => ADP [cytosol] + H+ [cytosol] + L-Methionine [cytosol] + Phosphate [cytosol]
   Genes: JPAIHIEJ_01540

117. L-methionine tranport out via proton antiport (periplasm)
   H+ [periplasm] + L-Methionine [cytosol] => H+ [cytosol] + L-Methionine [periplasm]

118. L-phenylalanine reversible transport via proton symport (periplasm)
   H+ [periplasm] + L-Phenylalanine [periplasm] => H+ [cytosol] + L-Phenylalanine [cytosol]
   Genes: JPAIHIEJ_02378

119. L-phenylalanine transport out (periplasm)
   L-Phenylalanine [cytosol] => L-Phenylalanine [periplasm]

120. Spermidine transport via ABC system (periplasm), EC 3.6.3.31
   ATP [cytosol] + H2O [cytosol] + Spermidine [periplasm] => ADP [cytosol] + H+ [cytosol] + Phosphate [cytosol] + Spermidine [cytosol]
   Genes: JPAIHIEJ_02527

121. Spermidine transport out via proton antiport (periplasm)
   H+ [periplasm] + Spermidine [cytosol] => H+ [cytosol] + Spermidine [periplasm]
   Genes: JPAIHIEJ_00423

122. L-tyrosine reversible transport via proton symport (periplasm)
   H+ [periplasm] + L-Tyrosine [periplasm] => H+ [cytosol] + L-Tyrosine [cytosol]
   Genes: JPAIHIEJ_02378

123. L-tyrosine transport out (periplasm)
   L-Tyrosine [cytosol] => L-Tyrosine [periplasm]

124. L-valine reversible transport via proton symport (periplasm)
   H+ [periplasm] + L-Valine [periplasm] => H+ [cytosol] + L-Valine [cytosol]
   Genes: JPAIHIEJ_00777

125. L-valine transport out via proton antiport (periplasm)
   H+ [periplasm] + L-Valine [cytosol] => H+ [cytosol] + L-Valine [periplasm]
   Genes: JPAIHIEJ_00777

Genes: JPAIHIEJ_00633, JPAIHIEJ_02589, JPAIHIEJ_02084, JPAIHIEJ_01311, JPAIHIEJ_00145, JPAIHIEJ_00497, JPAIHIEJ_02116, JPAIHIEJ_02575, JPAIHIEJ_00867, JPAIHIEJ_00173, JPAIHIEJ_02215, JPAIHIEJ_00450, JPAIHIEJ_00451, JPAIHIEJ_02218, JPAIHIEJ_00064, JPAIHIEJ_00066, JPAIHIEJ_00067, JPAIHIEJ_01533, JPAIHIEJ_00644, JPAIHIEJ_02122, JPAIHIEJ_01505, JPAIHIEJ_01506, JPAIHIEJ_01193, JPAIHIEJ_00126, JPAIHIEJ_01371, JPAIHIEJ_01631, JPAIHIEJ_01494, JPAIHIEJ_00234, JPAIHIEJ_01372, JPAIHIEJ_02378, JPAIHIEJ_01540, JPAIHIEJ_02323, JPAIHIEJ_00868, JPAIHIEJ_00225, JPAIHIEJ_01886, JPAIHIEJ_02527, JPAIHIEJ_01310, JPAIHIEJ_02213, JPAIHIEJ_00807, JPAIHIEJ_00423, JPAIHIEJ_00777